A KEGG organism pathway
Organism: Neisseria meningitidis G2136 (serogroup B) (Prokaryotes > Bacteria > Betaproteobacteria > Neisseria)
Projected from a reference pathway through KEGG orthologs, so not all of it need apply to this organism.
Only part of this genome's gene assignments is listed here.

Reactions:
- Pyruvate + L-Aspartate 4-semialdehyde => (2S,4S)-4-Hydroxy-2,3,4,5-tetrahydrodipicolinate. L-Aspartate 4-semialdehyde + Pyruvate <=> (2S,4S)-4-Hydroxy-2,3,4,5-tetrahydrodipicolinate + H2O (R10147, EC 4.3.3.7). Catalysed by 4-hydroxy-tetrahydrodipicolinate synthase: dapA (NMBG2136_0902).
- (2S,4S)-4-Hydroxy-2,3,4,5-tetrahydrodipicolinate => 2,3,4,5-Tetrahydrodipicolinate. 2,3,4,5-Tetrahydrodipicolinate + NAD+ + H2O <=> (2S,4S)-4-Hydroxy-2,3,4,5-tetrahydrodipicolinate + NADH + H+ (R04198, EC 1.17.1.8). Catalysed by 4-hydroxy-tetrahydrodipicolinate reductase: dapB (NMBG2136_0198).
- (2S,4S)-4-Hydroxy-2,3,4,5-tetrahydrodipicolinate => 2,3,4,5-Tetrahydrodipicolinate. 2,3,4,5-Tetrahydrodipicolinate + NADP+ + H2O <=> (2S,4S)-4-Hydroxy-2,3,4,5-tetrahydrodipicolinate + NADPH + H+ (R04199, EC 1.17.1.8). Catalysed by 4-hydroxy-tetrahydrodipicolinate reductase: dapB.

Other genes on the map:
- asd (NMBG2136_1981): aspartate-semialdehyde dehydrogenase [K00133; EC 1.2.1.11]

The pathway described above: Monobactam biosynthesis - Neisseria meningitidis G2136 (serogroup B)
KEGG pathway nmd00261
Class: Metabolism > Biosynthesis of other secondary metabolites
